Purine metabolism in Slackia exigua ATCC 700122
Subsystem of . (ModelSEED/MicrobiomeNotebooks), a genome-scale metabolic model of Slackia exigua ATCC 700122. It holds 49 reactions and 30 genes.
The model file names no subsystems; reactions are grouped by the subsystem or pathway that their identifiers have in BiGG, VMH, KEGG or MetaCyc, so a group may be only a fragment of its pathway.

reaction | equation | compartment | EC | gene rule | PMID
rxn01962_c0: XTP pyrophosphohydrolase | H2O + XTP => PPi + 2 H+ + XMP | cytosol | 3.6.1.-, 3.6.1.19, 3.6.1.66 | BMFKAM_02910 | -
rxn00917_c0: Xanthosine-5'-phosphate:L-glutamine amido-ligase (AMP-forming) | H2O + ATP + L-Glutamine + XMP => PPi + AMP + L-Glutamate + 3 H+ + GMP | cytosol | 6.3.5.2 | BMFKAM_05260 or BMFKAM_05260 | -
rxn00913_c0: Guanosine 5'-monophosphate phosphohydrolase | H2O + GMP => Phosphate + Guanosine | cytosol | 3.1.3.5 | BMFKAM_00515 or BMFKAM_01620 | -
rxn00239_c0: ATP:GMP phosphotransferase | ATP + H+ + GMP <=> ADP + GDP | cytosol | 2.7.4.8 | BMFKAM_04820 | -
rxn01961_c0: Xanthosine 5'-phosphate phosphohydrolase | H2O + XMP => Phosphate + Xanthosine | cytosol | 3.1.3.5 | BMFKAM_00515 or BMFKAM_01620 | -
rxn00834_c0: IMP:NAD+ oxidoreductase | H2O + NAD + IMP <=> NADH + H+ + XMP | cytosol | 1.1.1.205 | BMFKAM_07235 | -
rxn00242_c0: guanosine-3',5'-bis(diphosphate) 3'-diphosphohydrolase | H2O + Guanosine 3',5'-bis(diphosphate) => PPi + GDP | cytosol | 3.1.7.2 | BMFKAM_01410 | -
rxn00097_c0: ATP:AMP phosphotransferase | ATP + AMP + H+ <=> 2 ADP | cytosol | 2.7.4.3 | BMFKAM_02045 | -
rxn00926_c0: Adenine aminohydrolase | H2O + H+ + Adenine => NH3 + HYXN | cytosol | 3.5.4.2 | BMFKAM_06440 | -
rxn00836_c0: IMP:diphosphate phospho-D-ribosyltransferase | PRPP + HYXN => PPi + H+ + IMP | cytosol | 2.4.2.8 | BMFKAM_07695 | -
rxn00838_c0: IMP:L-aspartate ligase (GDP-forming) | GTP + L-Aspartate + IMP => Phosphate + GDP + 2 H+ + Adenylosuccinate | cytosol | 6.3.4.4 | BMFKAM_08695 | -
rxn00800_c0: N6-(1,2-dicarboxyethyl)AMP AMP-lyase (fumarate-forming) | Adenylosuccinate <=> AMP + Fumarate | cytosol | 4.3.2.2 | BMFKAM_08590 or BMFKAM_08590 | -
rxn03136_c0: 1-(5'-Phosphoribosyl)-5-amino-4-(N-succinocarboxamide)-imidazole AMP-lyase | SAICAR <=> H+ + Fumarate + AICAR | cytosol | 4.3.2.2 | BMFKAM_08590 | -
rxn03039_c0: 1-(5'-Phosphoribosyl)-5-amino-4-imidazolecarboxamide:pyrophosphate phosphoribosyltransferase | PPi + H+ + AICAR <=> PRPP + 5-Amino-4-imidazolecarboxyamide | cytosol | 2.4.2.7 | BMFKAM_02245 | -
rxn00139_c0: AMP:diphosphate phospho-D-ribosyltransferase | PRPP + Adenine => PPi + AMP + H+ | cytosol | 2.4.2.7, 2.4.2.8 | BMFKAM_02245 | -
rxn00790_c0: 5-phosphoribosylamine:diphosphate phospho-alpha-D-ribosyltransferase (glutamate-amidating) | H2O + L-Glutamine + PRPP => PPi + L-Glutamate + H+ + 5-Phosphoribosylamine | cytosol | 2.4.2.14 | BMFKAM_07920 | -
rxn02895_c0: 5-Phospho-D-ribosylamine:glycine ligase (ADP-forming) | ATP + Glycine + 5-Phosphoribosylamine => ADP + Phosphate + H+ + GAR | cytosol | 6.3.4.13 | BMFKAM_08690 | -
rxn03004_c0: 10-Formyltetrahydrofolate:5'-phosphoribosylglycinamide formyltransferase | 10-Formyltetrahydrofolate + GAR <=> H+ + Tetrahydrofolate + N-Formyl-GAR | cytosol | 2.1.2.2 | BMFKAM_07910 | -
rxn03137_c0: 10-Formyltetrahydrofolate:5'-phosphoribosyl-5-amino-4-imidazolecarboxamide formyltransferase | 10-Formyltetrahydrofolate + AICAR <=> Tetrahydrofolate + FAICAR | cytosol | 2.1.2.3 | BMFKAM_07900 | -
rxn00832_c0: IMP 1,2-hydrolase (decyclizing) | H2O + IMP <=> FAICAR | cytosol | 2.1.2.3, 3.5.4.10 | BMFKAM_07900 | -
rxn03084_c0: 5'-Phosphoribosylformylglycinamide:L-glutamine amido-ligase (ADP-forming) | H2O + ATP + L-Glutamine + N-Formyl-GAR => ADP + Phosphate + L-Glutamate + H+ + 5'-Phosphoribosylformylglycinamidine | cytosol | 6.3.5.3 | BMFKAM_01270 and BMFKAM_01270 | -
rxn02937_c0: 2-(Formamido)-N1-(5-phosphoribosyl)acetamidine cyclo-ligase (ADP-forming) | ATP + 5'-Phosphoribosylformylglycinamidine => ADP + Phosphate + H+ + AIR | cytosol | 6.3.3.1 | BMFKAM_07915 | -
rxn00915_c0: GMP:diphosphate 5-phospho-alpha-D-ribosyltransferase | PRPP + Guanine => PPi + H+ + GMP | cytosol | 2.4.2.22, 2.4.2.7, 2.4.2.8 | BMFKAM_07695 | -
rxn00831_c0: Inosine 5'-monophosphate phosphohydrolase | H2O + IMP => Phosphate + Inosine | cytosol | 3.1.3.5, 3.1.3.99 | BMFKAM_00515 or BMFKAM_01620 | -
rxn05234_c0: 2'-Deoxyguanosine 5'-triphosphate:oxydized-thioredoxin 2'-oxidoreductase | GTP + trdrd => H2O + dGTP + trdox | cytosol | 1.17.4.2 | BMFKAM_02185 | -
rxn01352_c0: dGTP triphosphohydrolase | H2O + dGTP <=> Deoxyguanosine + Triphosphate | cytosol | 3.1.5.1 | BMFKAM_00150 or BMFKAM_04430 | -
rxn01353_c0: ATP:dGDP phosphotransferase | ATP + dGDP <=> ADP + dGTP | cytosol | 2.7.4.6 | BMFKAM_03605 | -
rxn01351_c0: 2'-Deoxyguanosine 5'-triphosphate diphosphohydrolase | H2O + dGTP => PPi + 2 H+ + dGMP | cytosol | 3.6.1.-, 3.6.1.19 | BMFKAM_08425 | -
rxn01445_c0: 2'-Deoxyguanosine 5'-monophosphate phosphohydrolase | H2O + dGMP => Phosphate + Deoxyguanosine | cytosol | 3.1.3.5 | BMFKAM_00515 or BMFKAM_01620 | -
rxn01509_c0: ATP:(d)GMP phosphotransferase | ATP + H+ + dGMP <=> ADP + dGDP | cytosol | 2.7.4.12, 2.7.4.8 | BMFKAM_04820 | -
rxn00237_c0: ATP:GDP phosphotransferase | ATP + GDP <=> ADP + GTP | cytosol | 2.7.4.6 | BMFKAM_03605 | -
rxn05115_c0: 5-carboxyamino-1-(5-phospho-D-ribosyl)imidazole carboxymutase | 5-phosphoribosyl-5-carboxyaminoimidazole <=> 5'-Phosphoribosyl-4-carboxy-5-aminoimidazole | cytosol | 5.4.99.18 | BMFKAM_00130 | -
rxn03147_c0: 1-(5-Phosphoribosyl)-5-amino-4-carboxyimidazole:L-aspartate ligase (ADP-forming) | ATP + L-Aspartate + 5'-Phosphoribosyl-4-carboxy-5-aminoimidazole => ADP + Phosphate + H+ + SAICAR | cytosol | 6.3.2.6 | BMFKAM_08570 | -
rxn00515_c0: ATP:IDP phosphotransferase | ATP + IDP <=> ADP + ITP | cytosol | 2.7.4.6 | BMFKAM_03605 | -
rxn00514_c0: Inosine 5'-triphosphate pyrophosphohydrolase | H2O + ITP => PPi + 2 H+ + IMP | cytosol | 3.6.1.-, 3.6.1.19, 3.6.1.8 | BMFKAM_02910 | -
rxn00303_c0: ATP:GTP 3'-diphosphotransferase | ATP + GTP => AMP + 2 H+ + Guanosine 5'-triphosphate,3'-diphosphate | cytosol | 2.7.6.5 | BMFKAM_01410 or BMFKAM_01410 | -
rxn01127_c0: ATP:dAMP phosphotransferase | ATP + H+ + dAMP <=> ADP + dADP | cytosol | 2.7.4.11, 2.7.4.3 | BMFKAM_02045 | -
rxn00839_c0: ATP:dADP phosphotransferase | ATP + dADP <=> ADP + dATP | cytosol | 2.7.4.6 | BMFKAM_03605 | -
rxn00241_c0: GTP phosphohydrolase (vesicle-releasing) | H2O + GTP => Phosphate + GDP + H+ | cytosol | 3.6.1.15, 3.6.1.5, 3.6.5.1 | BMFKAM_00795 | -
rxn01507_c0: 2'-Deoxyadenosine 5'-monophosphate phosphohydrolase | H2O + dAMP => Phosphate + Deoxyadenosine | cytosol | 3.1.3.5 | BMFKAM_00515 or BMFKAM_01620 | -
rxn00301_c0: GTP diphosphohydrolase (diphosphate-forming) | H2O + GTP => PPi + 2 H+ + GMP | cytosol | 3.6.1.19, 3.6.1.8 | BMFKAM_08425 | -
rxn05233_c0: 2'-Deoxyguanosine 5'-diphosphate:oxidized-thioredoxin 2'-oxidoreductase | GDP + trdrd => H2O + dGDP + trdox | cytosol | 1.17.4.1 | BMFKAM_06505 | -
rxn00114_c0: ATP:carbamate phosphotransferase | ATP + CO2 + NH3 <=> ADP + 2 H+ + Carbamoylphosphate | cytosol | 2.7.2.2 | BMFKAM_01005 or BMFKAM_08110 | -
rxn00063_c0: ATP diphosphohydrolase (diphosphate-forming) | H2O + ATP => PPi + AMP + 2 H+ | cytosol | 3.6.1.8 | BMFKAM_08425 | -
rxn02517_c0: ATP:dIDP phosphotransferase | ATP + dIDP <=> ADP + dITP | cytosol | 2.7.4.6 | BMFKAM_03605 | -
rxn02518_c0: 2'-Deoxyinosine-5'-triphosphate pyrophosphohydrolase | H2O + dITP => PPi + 2 H+ + dIMP | cytosol | 3.6.1.-, 3.6.1.19 | BMFKAM_02910 | -
rxn05232_c0: 2'-Deoxyadenosine 5'-triphosphate:oxydized-thioredoxin 2'-oxidoreductase | ATP + trdrd => H2O + dATP + trdox | cytosol | 1.17.4.2 | BMFKAM_02185 | -
rxn04457_c0: rxn04457 | 5-Hydroxy-2-oxo-4-ureido-2,5-dihydro-1H-imidazole-5-carboxylate => CO2 + (R)-Allantoin | cytosol | - | - | -
rxn00062_c0: ATP hydrolysis | ATP + H2O => ADP + Phosphate + H+ | cytosol | 3.6.1.15, 3.6.1.3, 3.6.1.5 | - | -

Genes: BMFKAM_07695, BMFKAM_08590, BMFKAM_02245, BMFKAM_02910, BMFKAM_01410, BMFKAM_02045, BMFKAM_06440, BMFKAM_00515, BMFKAM_01620, BMFKAM_05260, BMFKAM_02185, BMFKAM_07920, BMFKAM_03605, BMFKAM_08695, BMFKAM_00150, BMFKAM_04430, BMFKAM_04820, BMFKAM_08570, BMFKAM_07900, BMFKAM_00130, BMFKAM_08690, BMFKAM_07915, BMFKAM_07235, BMFKAM_00795, BMFKAM_08425, BMFKAM_01270, BMFKAM_06505, BMFKAM_01005, BMFKAM_08110, BMFKAM_07910